A KEGG organism pathway
Organism: Ostrinia nubilalis (European corn borer) (Eukaryotes > Animals > Insects > Lepidoptera) (part 9 of 9)
The steps and any description are KEGG's general ones. This genome's genes are matched to them by orthology.

## Further reactions
- Protein N6-methyl-L-lysine <=> Protein N6,N6-dimethyl-L-lysine. S-Adenosyl-L-methionine + Protein N6-methyl-L-lysine <=> S-Adenosyl-L-homocysteine + Protein N6,N6-dimethyl-L-lysine (R04866, EC 2.1.1.354, 2.1.1.355, 2.1.1.356, 2.1.1.357, 2.1.1.359, 2.1.1.360, 2.1.1.362). Catalysed by [histone H3]-lysine4 N-trimethyltransferase ASH1L: ash1; [histone H3]-lysine4 N-trimethyltransferase MLL1: trx; [histone H3]-lysine4 N-trimethyltransferase MLL3: 135074137; [histone H3]-lysine4 N-trimethyltransferase MLL5: upSET; [histone H3]-lysine9 N-trimethyltransferase SUV39H: Eif2g; [histone H3]-lysine9 N-trimethyltransferase EHMT: G9a; [histone H3]-lysine4 N-trimethyltransferase SETD1: Set1; [histone H3]-lysine36 N-trimethyltransferase: Set2; [histone H3]-lysine4/36 N-trimethyltransferase SMYD: Smyd3; [histone H3]-lysine79 N-trimethyltransferase: gpp; [histone H4]-N-methyl-L-lysine20 N-methyltransferase: Hmt4-20 (135073300); [histone H3]-lysine27 N-trimethyltransferase EZH2: E(z); [histone H3]-lysine36 N-dimethyltransferase NSD1: NSD.
- Protein N6,N6-dimethyl-L-lysine <=> Protein N6,N6,N6-trimethyl-L-lysine. S-Adenosyl-L-methionine + Protein N6,N6-dimethyl-L-lysine <=> S-Adenosyl-L-homocysteine + Protein N6,N6,N6-trimethyl-L-lysine (R04867, EC 2.1.1.354, 2.1.1.355, 2.1.1.356, 2.1.1.359, 2.1.1.360, 2.1.1.366). Catalysed by [histone H3]-lysine4 N-trimethyltransferase ASH1L: ash1; [histone H3]-lysine4 N-trimethyltransferase MLL1: trx; [histone H3]-lysine4 N-trimethyltransferase MLL3: 135074137; [histone H3]-lysine4 N-trimethyltransferase MLL5: upSET; [histone H3]-lysine9 N-trimethyltransferase SUV39H: Eif2g; [histone H3]-lysine9 N-trimethyltransferase EHMT: G9a; [histone H3]-N6,N6-dimethyl-lysine9 N-methyltransferase: egg (135085637); [histone H3]-lysine4 N-trimethyltransferase SETD1: Set1; [histone H3]-lysine36 N-trimethyltransferase: Set2; [histone H3]-lysine4/36 N-trimethyltransferase SMYD: Smyd3; [histone H3]-lysine79 N-trimethyltransferase: gpp; [histone H3]-lysine27 N-trimethyltransferase EZH2: E(z); [histone H3]-lysine36 N-dimethyltransferase NSD1: NSD.
- Glutaminyl-tRNA <=> L-Glutamyl-tRNA(Gln). Glutaminyl-tRNA + L-Glutamate + Orthophosphate + ADP <=> L-Glutamyl-tRNA(Gln) + L-Glutamine + ATP + H2O (R03905, EC 6.3.5.7). Catalysed by aspartyl-tRNA(Asn)/glutamyl-tRNA(Gln) amidotransferase subunit A: GatA (135083917); aspartyl-tRNA(Asn)/glutamyl-tRNA(Gln) amidotransferase subunit B: GatB (135079895); aspartyl-tRNA(Asn)/glutamyl-tRNA(Gln) amidotransferase subunit C: GatC (135074499).
- 3-Hydroxyisovaleryl-CoA <=> 3-Methylcrotonyl-CoA. 3-Hydroxyisovaleryl-CoA <=> 3-Methylcrotonyl-CoA + H2O (R04137, EC 4.2.1.17). Catalysed by enoyl-CoA hydratase: Echs1; enoyl-CoA hydratase / long-chain 3-hydroxyacyl-CoA dehydrogenase: Mtpalpha.
- 2-Acyl-1-alkyl-sn-glycero-3-phosphate <=> 1-Alkyl-2-acylglycerol. 2-Acyl-1-alkyl-sn-glycero-3-phosphate + H2O <=> 1-Alkyl-2-acylglycerol + Orthophosphate (R04162, EC 3.1.3.4). Catalysed by phospholipid phosphatase: 135079822, 135079823, 135079839, 135080085, 135080091, 135080095.
- Globoside <=> alpha-D-Galactosyl-(1->4)-beta-D-galactosyl-(1->4)-beta-D-glucosyl-(1<->1)-ceramide. alpha-D-Galactosyl-(1->4)-beta-D-galactosyl-(1->4)-beta-D-glucosyl-(1<->1)-ceramide + N-Acetyl-D-galactosamine <=> Globoside + H2O (R04184, EC 3.2.1.52). Catalysed by hexosaminidase: Hexo1, GlcNAcase3, Hexo2.
- (2S,3S)-3-Hydroxy-2-methylbutanoyl-CoA <=> 2-Methylacetoacetyl-CoA. (2S,3S)-3-Hydroxy-2-methylbutanoyl-CoA + NAD+ <=> 2-Methylacetoacetyl-CoA + NADH + H+ (R04203, EC 1.1.1.178, 1.1.1.35). Catalysed by 3-hydroxyacyl-CoA dehydrogenase: 135078671, 3HCD; 3-hydroxyacyl-CoA dehydrogenase / 3-hydroxy-2-methylbutyryl-CoA dehydrogenase: 135081776, scu (135087231).
- (2S,3S)-3-Hydroxy-2-methylbutanoyl-CoA <=> 2-Methylbut-2-enoyl-CoA. (2S,3S)-3-Hydroxy-2-methylbutanoyl-CoA <=> 2-Methylbut-2-enoyl-CoA + H2O (R04204, EC 4.2.1.17). Catalysed by enoyl-CoA hydratase: Echs1; enoyl-CoA hydratase / long-chain 3-hydroxyacyl-CoA dehydrogenase: Mtpalpha.
- 2-Methylbut-2-enoyl-CoA <=> (S)-2-Methylbutanoyl-CoA. (S)-2-Methylbutanoyl-CoA + Acceptor <=> 2-Methylbut-2-enoyl-CoA + Reduced acceptor (R03172, EC 1.3.8.1, 1.3.8.5, 1.3.8.7). Catalysed by butyryl-CoA dehydrogenase: Arc42; acyl-CoA dehydrogenase: Mcad; short-chain 2-methylacyl-CoA dehydrogenase: Acade.
- 2-Aminoethylphosphonate <=> CMP-2-aminoethylphosphonate. CTP + 2-Aminoethylphosphonate <=> Diphosphate + CMP-2-aminoethylphosphonate (R04247, EC 2.7.7.14). Catalysed by ethanolamine-phosphate cytidylyltransferase: Pect.
- CMP-2-aminoethylphosphonate <=> Diacylglyceryl-2-aminoethylphosphonate. CMP-2-aminoethylphosphonate + 1,2-Diacyl-sn-glycerol <=> CMP + Diacylglyceryl-2-aminoethylphosphonate (R04920, EC 2.7.8.1). Catalysed by ethanolaminephosphotransferase: 135072797, 135082864, 135082919; choline/ethanolamine phosphotransferase: bbc.
- O-1-Alk-1-enyl-2-acyl-sn-glycero-3-phosphoethanolamine <=> 1-Alkyl-2-acylglycerophosphoethanolamine. 1-Alkyl-2-acylglycerophosphoethanolamine + 2 Ferrocytochrome b5 + Oxygen + 2 H+ <=> O-1-Alk-1-enyl-2-acyl-sn-glycero-3-phosphoethanolamine + 2 Ferricytochrome b5 + 2 H2O (R04571, EC 1.14.19.77). Catalysed by plasmanylethanolamine desaturase: Kua (135087936).
- O-1-Alk-1-enyl-2-acyl-sn-glycero-3-phosphoethanolamine <=> 1-Alkenyl-2-acylglycerol. O-1-Alk-1-enyl-2-acyl-sn-glycero-3-phosphoethanolamine + CMP <=> 1-Alkenyl-2-acylglycerol + CDP-ethanolamine (R07384, EC 2.7.8.1). Catalysed by ethanolaminephosphotransferase: 135072797, 135082864, 135082919; choline/ethanolamine phosphotransferase: bbc.
- O-1-Alk-1-enyl-2-acyl-sn-glycero-3-phosphoethanolamine <=> 2-Acyl-1-(1-alkenyl)-sn-glycero-3-phosphate. O-1-Alk-1-enyl-2-acyl-sn-glycero-3-phosphoethanolamine + H2O <=> 2-Acyl-1-(1-alkenyl)-sn-glycero-3-phosphate + Ethanolamine (R07385, EC 3.1.4.4). Catalysed by phospholipase D1/2: Pld; phospholipase D3/4: 135076295.
- Phosphatidylinositol-3,4,5-trisphosphate <=> 1-Phosphatidyl-D-myo-inositol 4,5-bisphosphate. Phosphatidylinositol-3,4,5-trisphosphate + H2O <=> 1-Phosphatidyl-D-myo-inositol 4,5-bisphosphate + Orthophosphate (R04513, EC 3.1.3.67). Catalysed by phosphatidylinositol-3,4,5-trisphosphate 3-phosphatase and dual-specificity protein phosphatase PTEN: Pten.
- Phosphatidylinositol-3,4,5-trisphosphate <=> 1-Phosphatidyl-D-myo-inositol 4,5-bisphosphate. ATP + 1-Phosphatidyl-D-myo-inositol 4,5-bisphosphate <=> ADP + Phosphatidylinositol-3,4,5-trisphosphate (R04545, EC 2.7.1.153). Catalysed by phosphatidylinositol-4,5-bisphosphate 3-kinase catalytic subunit alpha/beta/delta: Pi3K92E (135071685).
- N-Acetyl-D-galactosaminyl-(N-acetylneuraminyl)-D-galactosyl-D-glucosylceramide <=> GM3. N-Acetyl-D-galactosaminyl-(N-acetylneuraminyl)-D-galactosyl-D-glucosylceramide + H2O <=> GM3 + N-Acetyl-D-galactosamine (R04586, EC 3.2.1.52). Catalysed by hexosaminidase: Hexo1, GlcNAcase3, Hexo2.
- 5-Hydroxyindoleacetaldehyde <=> 5-Hydroxyindoleacetate. 5-Hydroxyindoleacetaldehyde + NAD+ + H2O <=> 5-Hydroxyindoleacetate + H+ + NADH (R04903, EC 1.2.1.3). Catalysed by aldehyde dehydrogenase (NAD+): 135072649, 135072650, 135073814, 135073842, Aldh, Aldh-III; aldehyde dehydrogenase family 7 member A1: Aldh7A1.
- 5-Hydroxykynurenamine <=> 4,6-Dihydroxyquinoline. 5-Hydroxykynurenamine + H2O + Oxygen <=> 4,6-Dihydroxyquinoline + Ammonia + Hydrogen peroxide + H2O (R04908, EC 1.4.3.4). Catalysed by monoamine oxidase: shps.
- 5-Hydroxykynurenamine <=> 5-Hydroxykynurenine. 5-Hydroxykynurenamine + CO2 <=> 5-Hydroxykynurenine (R04909, EC 4.1.1.28). Catalysed by aromatic-L-amino-acid/L-tryptophan decarboxylase: 135087798, 135087810, 135088000.
- Se-Methyl-L-selenocysteine <=> Methaneselenol. Se-Methyl-L-selenocysteine + H2O <=> Pyruvate + Ammonia + Methaneselenol (R09366, EC 4.4.1.1, 4.4.1.13). Catalysed by kynurenine---oxoglutarate transaminase / cysteine-S-conjugate beta-lyase / glutamine---phenylpyruvate transaminase: Kyat; cystathionine gamma-lyase: Cth.
- L-Selenocystathionine <=> Selenohomocysteine. L-Selenocystathionine + H2O <=> Selenohomocysteine + Ammonia + Pyruvate (R04941, EC 4.4.1.13). Catalysed by kynurenine---oxoglutarate transaminase / cysteine-S-conjugate beta-lyase / glutamine---phenylpyruvate transaminase: Kyat.
- L-Selenomethionine <=> Methaneselenol. L-Selenomethionine + H2O <=> Methaneselenol + Ammonia + 2-Oxobutanoate (R04770, EC 4.4.1.1). Catalysed by cystathionine gamma-lyase: Cth.
- L-Selenomethionine <=> Selenomethionyl-tRNA(Met). ATP + L-Selenomethionine + tRNA(Met) <=> AMP + Diphosphate + Selenomethionyl-tRNA(Met) (R04773, EC 6.1.1.10). Catalysed by methionyl-tRNA synthetase: MetRS-m (135083703), MetRS (135084926).
- D-Urobilinogen <=> Bilirubin beta-diglucuronide. Bilirubin beta-diglucuronide + 2 H2O + 3 Reduced acceptor <=> D-Urobilinogen + 2 D-Glucuronate + 3 Acceptor (R04979, EC 3.2.1.31). Catalysed by beta-glucuronidase: 135075229.
- GA2 <=> Lactosylceramide. GA2 + H2O <=> Lactosylceramide + N-Acetyl-D-galactosamine (R03492, EC 3.2.1.52). Catalysed by hexosaminidase: Hexo1, GlcNAcase3, Hexo2.
- trans-3-Chloroacrylic acid <=> trans-3-Chloroallyl aldehyde. trans-3-Chloroallyl aldehyde + H2O <=> trans-3-Chloroacrylic acid + 2 H+ (R05237, EC 1.2.1.3). Catalysed by aldehyde dehydrogenase (NAD+): 135072649, 135072650, 135073814, 135073842, Aldh, Aldh-III.
- trans-3-Chloroallyl aldehyde <=> trans-3-Chloro-2-propene-1-ol. trans-3-Chloro-2-propene-1-ol + NAD+ <=> trans-3-Chloroallyl aldehyde + NADH + H+ (R05233, EC 1.1.1.1). Catalysed by S-(hydroxymethyl)glutathione dehydrogenase / alcohol dehydrogenase: Fdh.
- cis-3-Chloroacrylic acid <=> cis-3-Chloroallyl aldehyde. cis-3-Chloroallyl aldehyde + H2O <=> cis-3-Chloroacrylic acid + 2 H+ (R05238, EC 1.2.1.3). Catalysed by aldehyde dehydrogenase (NAD+): 135072649, 135072650, 135073814, 135073842, Aldh, Aldh-III.
- cis-3-Chloroallyl aldehyde <=> cis-3-Chloro-2-propene-1-ol. cis-3-Chloro-2-propene-1-ol + NAD+ <=> cis-3-Chloroallyl aldehyde + NADH + H+ (R05234, EC 1.1.1.1). Catalysed by S-(hydroxymethyl)glutathione dehydrogenase / alcohol dehydrogenase: Fdh.
- Chloroacetic acid <=> Chloroacetaldehyde. Chloroacetaldehyde + NAD+ + H2O <=> Chloroacetic acid + NADH + H+ (R05286, EC 1.2.1.3). Catalysed by aldehyde dehydrogenase (NAD+): 135072649, 135072650, 135073814, 135073842, Aldh, Aldh-III.
- Reduced riboflavin <=> Riboflavin. Reduced riboflavin + NADP+ <=> Riboflavin + NADPH + H+ (R05707, EC 1.5.1.30). Catalysed by biliverdin reductase / flavin reductase: 135080487.
- Forssman antigen <=> Globoside. H2O + Forssman antigen <=> N-Acetyl-D-galactosamine + Globoside (R05966, EC 3.2.1.49). Catalysed by alpha-N-acetylgalactosaminidase: 135081132.
- L-Allothreonine <=> Glycine. L-Allothreonine <=> Glycine + Acetaldehyde (R06171, EC 4.1.2.48). Catalysed by threonine aldolase: 135074364, 135074465.
- D-Arabitol <=> D-Xylulose. D-Arabitol + NADP+ <=> D-Xylulose + NADPH + H+ (R07143, EC 1.1.1.287). Catalysed by D-arabinitol dehydrogenase (NADP+): 135085690.
- D-Arabitol <=> D-Ribulose. D-Arabitol + NADP+ <=> D-Ribulose + NADPH + H+ (R07144, EC 1.1.1.287). Catalysed by D-arabinitol dehydrogenase (NADP+): 135085690.
- 1-(1-Alkenyl)-sn-glycero-3-phosphoethanolamine <=> O-1-Alk-1-enyl-2-acyl-sn-glycero-3-phosphoethanolamine. O-1-Alk-1-enyl-2-acyl-sn-glycero-3-phosphoethanolamine + H2O <=> 1-(1-Alkenyl)-sn-glycero-3-phosphoethanolamine + Carboxylate (R07379, EC 3.1.1.4). Catalysed by secretory phospholipase A2: 135076578, GXIVsPLA2, 135082185, 135086062; phospholipase B1, membrane-associated: 135074103; calcium-independent phospholipase A2: iPLA2-VIA.
- 9-cis-Retinol <=> 9-cis-Retinal. 9-cis-Retinol + NADP+ <=> 9-cis-Retinal + NADPH + H+ (R08383, EC 1.1.1.-). Catalysed by dehydrogenase/reductase SDR family member 4: Dhrs4; retinol dehydrogenase 12: 135073954, 135074210, 135079082, 135079507, 135080184, 135084022, 135084117, 135085079, 135086765, 135086776.
- N-Acetyl-D-galactosamine <=> N-Acetyl-alpha-D-galactosamine 1-phosphate. N-Acetyl-D-galactosamine + ATP <=> N-Acetyl-alpha-D-galactosamine 1-phosphate + ADP (R08967, EC 2.7.1.157). Catalysed by N-acetylgalactosamine kinase: Galk (135081314).
- Prostaglandin F2alpha <=> Prostaglandin H2. Thioredoxin + Prostaglandin H2 <=> Thioredoxin disulfide + Prostaglandin F2alpha (R09506, EC 1.11.1.20). Catalysed by prostamide/prostaglandin F2alpha synthase: 135084614.
- FADH2 <=> FAD. FAD + NADPH + H+ <=> FADH2 + NADP+ (R09520, EC 1.5.1.30). Catalysed by biliverdin reductase / flavin reductase: 135080487.
- Phosphatidylinositol-3,4,5-trisphosphate <=> 1-Phosphatidyl-1D-myo-inositol 3,4-bisphosphate. Phosphatidylinositol-3,4,5-trisphosphate + H2O <=> 1-Phosphatidyl-1D-myo-inositol 3,4-bisphosphate + Orthophosphate (R09827, EC 3.1.3.36). Catalysed by inositol polyphosphate 5-phosphatase INPP5B/F: Ocrl; inositol polyphosphate 5-phosphatase INPP5E: INPP5E; synaptojanin: Synj.
- Leukotriene C4 <=> Leukotriene D4. Leukotriene C4 + H2O <=> Leukotriene D4 + L-Glutamate (R09875, EC 3.4.19.14). Catalysed by gamma-glutamyltranspeptidase / glutathione hydrolase / leukotriene-C4 hydrolase: 135075235, 135075785.
- 2,3-Epoxymenaquinone <=> Menaquinol. 2,3-Epoxymenaquinone + Gla protein + H2O <=> Menaquinol + Gla protein precursor + CO2 + Oxygen (R09991, EC 4.1.1.90). Catalysed by vitamin K-dependent gamma-carboxylase: 135071243.
- 2,3-Epoxymenaquinone <=> Menaquinone. 2,3-Epoxymenaquinone + Dithiothreitol <=> Menaquinone + Oxidized dithiothreitol + H2O (R09992, EC 1.17.4.4). Catalysed by vitamin-K-epoxide reductase (warfarin-sensitive): Vkor.
- Very-long-chain (3R)-3-hydroxyacyl-CoA <=> Very-long-chain 3-oxoacyl-CoA. Very-long-chain (3R)-3-hydroxyacyl-CoA + NADP+ <=> Very-long-chain 3-oxoacyl-CoA + NADPH + H+ (R10826, EC 1.1.1.330). Catalysed by 17beta-estradiol 17-dehydrogenase / very-long-chain 3-oxoacyl-CoA reductase: spidey.
- Very-long-chain (3R)-3-hydroxyacyl-CoA <=> Very-long-chain trans-2,3-dehydroacyl-CoA. Very-long-chain (3R)-3-hydroxyacyl-CoA <=> Very-long-chain trans-2,3-dehydroacyl-CoA + H2O (R10827, EC 4.2.1.134). Catalysed by very-long-chain (3R)-3-hydroxyacyl-CoA dehydratase: Hacd2 (135079268), Hacd1 (135082246), 135088468.
- 1-Phosphatidyl-1D-myo-inositol 3,5-bisphosphate <=> 1-Phosphatidyl-1D-myo-inositol 5-phosphate. 1-Phosphatidyl-1D-myo-inositol 3,5-bisphosphate + H2O <=> 1-Phosphatidyl-1D-myo-inositol 5-phosphate + Orthophosphate (R10928, EC 3.1.3.95). Catalysed by myotubularin-related protein 1/2: mtm (135081140); myotubularin-related protein 3/4: 135082481; myotubularin-related protein 6/7/8: Mtmr6 (135081063).
- 1-Phosphatidyl-1D-myo-inositol 5-phosphate <=> 1-Phosphatidyl-D-myo-inositol 4,5-bisphosphate. ATP + 1-Phosphatidyl-1D-myo-inositol 5-phosphate <=> ADP + 1-Phosphatidyl-D-myo-inositol 4,5-bisphosphate (R05803, EC 2.7.1.149). Catalysed by 1-phosphatidylinositol-5-phosphate 4-kinase: PIP4K (135079267).
- (S)-2-Aminobutanoate <=> 2-Oxobutanoate. (S)-2-Aminobutanoate + 2-Oxoglutarate <=> 2-Oxobutanoate + L-Glutamate (R10991, EC 2.6.1.42). Catalysed by branched-chain amino acid aminotransferase: Bcat.
- (S)-2-Aminobutanoate <=> 2-Oxobutanoate. L-Alanine + 2-Oxobutanoate <=> Pyruvate + (S)-2-Aminobutanoate (R10992, EC 2.6.1.44). Catalysed by alanine-glyoxylate transaminase / (R)-3-amino-2-methylpropionate-pyruvate transaminase: 135077717, 135086785.
- (S)-2-Aminobutanoate <=> gamma-L-Glutamyl-L-2-aminobutyrate. ATP + L-Glutamate + (S)-2-Aminobutanoate <=> ADP + Orthophosphate + gamma-L-Glutamyl-L-2-aminobutyrate (R10993, EC 6.3.2.2). Catalysed by glutamate---cysteine ligase catalytic subunit: Gclc; glutamate---cysteine ligase regulatory subunit: Gclm.
- gamma-L-Glutamyl-L-2-aminobutyrate <=> Ophthalmate. ATP + gamma-L-Glutamyl-L-2-aminobutyrate + Glycine <=> ADP + Orthophosphate + Ophthalmate (R10994, EC 6.3.2.3). Catalysed by glutathione synthase: 135082803.
- 1-Phosphatidyl-1D-myo-inositol 3,5-bisphosphate <=> 1-Phosphatidyl-1D-myo-inositol 3-phosphate. 1-Phosphatidyl-1D-myo-inositol 3,5-bisphosphate + H2O <=> 1-Phosphatidyl-1D-myo-inositol 3-phosphate + Orthophosphate (R12124, EC 3.1.3.-). Catalysed by phosphatidylinositol 3,5-bisphosphate 5-phosphatase: FIG4 (135072444).
- Polyprenol <=> Dolichol. Dolichol + NADP+ <=> Polyprenol + NADPH + H+ (R12299, EC 1.3.1.94). Catalysed by 3-oxo-5-alpha-steroid 4-dehydrogenase 3 / polyprenol reductase: 135073411.
- Dolichol <=> Dolichyl phosphate. CTP + Dolichol <=> CDP + Dolichyl phosphate (R01018, EC 2.7.1.108). Catalysed by dolichol kinase: Dolk (135079258).
- Dolichal <=> ditrans,polycis-Polyprenal. Dolichal + NADP+ <=> ditrans,polycis-Polyprenal + NADPH + H+ (R13444, EC 1.3.1.94). Catalysed by 3-oxo-5-alpha-steroid 4-dehydrogenase 3 / polyprenol reductase: 135073411.
- C22972 <=> C22966 + Hexadecanoic acid. C22972 + H2O <=> C22966 + Hexadecanoic acid (R12687, EC 3.-.-.-). Catalysed by GPI inositol-deacylase: PGAP1.
- C22966 <=> C22967. C22966 + H2O <=> C22967 + Unsaturated fatty acid (R13395, EC 3.1.1.-). Catalysed by post-GPI attachment to proteins factor 3: PGAP3.
- Acyl-[acyl-carrier protein] + Malonyl-[acyl-carrier protein] <=> 3-Oxoacyl-[acyl-carrier protein] + CO2 + Acyl-carrier protein (R02768, EC 2.3.1.179). Catalysed by 3-oxoacyl-[acyl-carrier-protein] synthase II: 135071977.

## Other genes on the map
- RFeSP (135087604): cytochrome b-c1 complex subunit Rieske, mitochondrial [K00411; EC 7.1.1.8]
- Cyt-c1 (135077690): cytochrome c1, heme protein, mitochondrial [K00413]
- UQCR-C2 (135077540): cytochrome b-c1 complex subunit 2, mitochondrial [K00415]
- 135082283: cytochrome b-c1 complex subunit 6, mitochondrial-like [K00416]
- 135083780: cytochrome b-c1 complex subunit 6, mitochondrial-like [K00416]
- Uccr (135076074): cytochrome b-c1 complex subunit 7-like [K00417]
- 135073617: cytochrome b-c1 complex subunit 8-like [K00418]
- UQCR-Q (135073620): cytochrome b-c1 complex subunit 8 [K00418]
- ox (135082188): cytochrome b-c1 complex subunit 9 [K00419]
- Uqcr11 (135074306): cytochrome b-c1 complex subunit 10-like [K00420]
- 135072439: acyl-CoA Delta-9 desaturase-like isoform X1 [K00507; EC 1.14.19.1]
- 135072440: acyl-CoA Delta-9 desaturase-like [K00507; EC 1.14.19.1]
- 135072457: acyl-CoA Delta-9 desaturase-like [K00507; EC 1.14.19.1]
- Desat3 (135072459): acyl-CoA Delta-9 desaturase-like [K00507; EC 1.14.19.1]
- BmorPDSN (135072462): acyl-CoA Delta-9 desaturase [K00507; EC 1.14.19.1]
- DESAT4 (135072568): acyl-CoA Delta-9 desaturase-like isoform X1 [K00507; EC 1.14.19.1]
- 135072656: stearoyl-CoA desaturase 5-like [K00507; EC 1.14.19.1]
- 135072657: stearoyl-CoA desaturase 5-like isoform X1 [K00507; EC 1.14.19.1]
- 135072751: acyl-CoA Delta-9 desaturase-like [K00507; EC 1.14.19.1]
- 135075574: acyl-CoA Delta(11) desaturase-like [K00507; EC 1.14.19.1]
- 135075976: acyl-CoA Delta(11) desaturase-like [K00507; EC 1.14.19.1]
- Desat1 (135076129): acyl-CoA Delta(11) desaturase-like [K00507; EC 1.14.19.1]
- 135076130: acyl-CoA Delta(11) desaturase-like [K00507; EC 1.14.19.1]
- 135076488: acyl-CoA Delta-9 desaturase-like [K00507; EC 1.14.19.1]
- 135076946: acyl-CoA Delta-9 desaturase-like [K00507; EC 1.14.19.1]
- 135079128: acyl-CoA Delta-9 desaturase-like [K00507; EC 1.14.19.1]
- 135079978: stearoyl-CoA desaturase-like [K00507; EC 1.14.19.1]
- 135079983: stearoyl-CoA desaturase-like isoform X1 [K00507; EC 1.14.19.1]
- 135081477: acyl-CoA Delta(11) desaturase-like [K00507; EC 1.14.19.1]
- 135081720: acyl-CoA Delta(11) desaturase-like [K00507; EC 1.14.19.1]
- 135081721: acyl-CoA Delta(11) desaturase-like [K00507; EC 1.14.19.1]
- 135081722: acyl-CoA Delta(11) desaturase-like [K00507; EC 1.14.19.1]
- 135086058: stearoyl-CoA desaturase-like [K00507; EC 1.14.19.1]
- Hsepi (135072102): D-glucuronyl C5-epimerase B [K01793; EC 5.1.3.17]
- ATPsynB (135081686): ATP synthase subunit b, mitochondrial [K02127]
- ATPsynC (135076956): ATP synthase lipid-binding protein, mitochondrial [K02128]
- ATPsynE (135086100): ATP synthase subunit e, mitochondrial [K02129]
- ATPsynF (135074909): putative ATP synthase subunit f, mitochondrial [K02130]
- ATPsynCF6 (135080474): ATP synthase-coupling factor 6, mitochondrial [K02131]
- blw (135080022): ATP synthase subunit alpha, mitochondrial [K02132]
- Atpsyn-beta (135073907): ATP synthase subunit beta, mitochondrial-like [K02133; EC 7.1.2.2]
- 135073947: ATP synthase subunit beta, mitochondrial [K02133; EC 7.1.2.2]
- 135086092: ATP synthase subunit beta, mitochondrial-like [K02133; EC 7.1.2.2]
- ATPsyndelta (135072569): ATP synthase subunit delta, mitochondrial [K02134]
- sun (135071093): protein stunted isoform X1 [K02135]
- ATPsyngamma (135083408): ATP synthase subunit gamma, mitochondrial [K02136]
- 135087249: ATP synthase subunit gamma, mitochondrial-like [K02136]
- 135074972: ATP synthase subunit O, mitochondrial-like [K02137]
- ATPsynO (135076224): ATP synthase subunit O, mitochondrial [K02137]
- ATPsynD (135077232): ATP synthase subunit d, mitochondrial [K02138]
- 135080394: ATP synthase subunit d, mitochondrial-like [K02138]
- ATPsynG (135074847): ATP synthase subunit g, mitochondrial [K02140]
- VhaSFD (135078887): V-type proton ATPase subunit H [K02144]
- 135077944: V-type proton ATPase catalytic subunit A [K02145; EC 7.1.2.2]
- VhaAC39-1 (135087782): V-type proton ATPase subunit d [K02146]
- Vha55 (135083690): V-type proton ATPase subunit B [K02147]
- Vha44 (135083412): V-type proton ATPase subunit C [K02148]
- Vha36-1 (135077995): V-type proton ATPase subunit D isoform X1 [K02149]
- 135079104: V-type proton ATPase subunit D 1-like [K02149]
- Vha26 (135081565): V-type proton ATPase subunit E [K02150]
- Vha14-1 (135074039): V-type proton ATPase subunit F [K02151]
- Vha13 (135082732): V-type proton ATPase subunit G [K02152]
- 135074928: V-type proton ATPase subunit e-like [K02153]
- 135086166: V-type proton ATPase subunit e 2-like [K02153]
- 135073708: V-type proton ATPase 116 kDa subunit a 1-like [K02154]
- Vha100-2 (135073809): V-type proton ATPase 116 kDa subunit a1 isoform X1 [K02154]
- 135074008: V-type proton ATPase 116 kDa subunit a 1-like [K02154]
- 135086843: V-type proton ATPase 116 kDa subunit a 1-like [K02154]
- VATPc (135073409): V-type proton ATPase 16 kDa proteolipid subunit c [K02155]
- Cox11 (135077097): cytochrome c oxidase assembly protein COX11, mitochondrial [K02258]
- 135082730: cytochrome c oxidase subunit 4 isoform 1, mitochondrial-like [K02263]
- 135082731: cytochrome c oxidase subunit 4 isoform 2, mitochondrial-like [K02263]
- COX5A (135074491): cytochrome c oxidase subunit 5A, mitochondrial [K02264]
- 135081560: cytochrome c oxidase subunit 5B, mitochondrial-like [K02265]
- 135082841: cytochrome c oxidase subunit 5B, mitochondrial-like [K02265]
- 135075586: cytochrome c oxidase subunit 6A1, mitochondrial-like [K02266]
- 135077362: uncharacterized protein LOC135077362 [K02267]
- COX6B (135077386): cytochrome c oxidase subunit 6B1 [K02267]
- cype (135082842): cytochrome c oxidase subunit 6C-like [K02268]
- 135072913: uncharacterized protein LOC135072913 [K02270]
- Oscillin (135081005): glucosamine-6-phosphate isomerase isoform X1 [K02564; EC 3.5.99.6]
- sfl (135071186): bifunctional heparan sulfate N-deacetylase/N-sulfotransferase [K02577; EC 3.5.1.-, 2.8.2.8]
- 135075120: acetyl-coenzyme A transporter 1 [K03372; EC 2.3.1.-]
- VhaPPA1-1 (135071215): V-type proton ATPase 21 kDa proteolipid subunit c'' [K03661]
- 135086221: uncharacterized protein LOC135086221 [K03662]
- VhaAC45 (135086223): V-type proton ATPase subunit S1 [K03662]
- ND-18 (135080057): NADH dehydrogenase [ubiquinone] iron-sulfur protein 4, mitochondrial isoform X1 [K03937]
- 135080059: NADH dehydrogenase [ubiquinone] iron-sulfur protein 4, mitochondrial-like [K03937]
- 135079745: NADH dehydrogenase [ubiquinone] iron-sulfur protein 5-like [K03938]
- 135079746: NADH dehydrogenase [ubiquinone] iron-sulfur protein 5-like [K03938]
- ND-13A (135087939): NADH dehydrogenase [ubiquinone] iron-sulfur protein 6, mitochondrial [K03939]
- ND-B8 (135086991): NADH dehydrogenase [ubiquinone] 1 alpha subcomplex subunit 2 [K03946]
- ND-MLRQ (135077067): cytochrome c oxidase subunit NDUFA4 [K03948]
- ND-13B (135073583): NADH dehydrogenase [ubiquinone] 1 alpha subcomplex subunit 5 [K03949]
- ND-B14 (135075570): NADH dehydrogenase [ubiquinone] 1 alpha subcomplex subunit 6 [K03950]
- 135082318: NADH dehydrogenase [ubiquinone] 1 alpha subcomplex subunit 7-like [K03951]
- ND-19 (135085046): NADH dehydrogenase [ubiquinone] 1 alpha subcomplex subunit 8 [K03952]
- ND-39 (135073314): NADH dehydrogenase [ubiquinone] 1 alpha subcomplex subunit 9, mitochondrial [K03953]
- ND-42 (135082917): NADH dehydrogenase [ubiquinone] 1 alpha subcomplex subunit 10, mitochondrial [K03954]
- ND-ACP (135075622): acyl carrier protein, mitochondrial isoform X1 [K03955]
- 135079757: NADH dehydrogenase [ubiquinone] 1 alpha subcomplex subunit 11-like [K03956]
- ND-B14.7 (135079811): NADH dehydrogenase [ubiquinone] 1 alpha subcomplex subunit 11-like [K03956]
- ND-MNLL (135074300): uncharacterized protein LOC135074300 [K03957]
- 135073823: NADH dehydrogenase [ubiquinone] 1 beta subcomplex subunit 2, mitochondrial-like [K03958]
- ND-B12 (135082650): NADH dehydrogenase [ubiquinone] 1 beta subcomplex subunit 3 [K03959]
- ND-SGDH (135078948): NADH dehydrogenase [ubiquinone] 1 beta subcomplex subunit 5, mitochondrial [K03961]
- ND-B17 (135073504): uncharacterized protein LOC135073504 [K03962]
- ND-B18 (135088573): NADH dehydrogenase [ubiquinone] 1 beta subcomplex subunit 7 [K03963]
- ND-ASHI (135086217): NADH dehydrogenase [ubiquinone] 1 beta subcomplex subunit 8, mitochondrial [K03964]
- ND-B22 (135082896): NADH dehydrogenase [ubiquinone] 1 beta subcomplex subunit 9 [K03965]
- ND-PDSW (135074964): NADH dehydrogenase [ubiquinone] 1 beta subcomplex subunit 10 [K03966]
- ND-B14.5B (135072544): NADH dehydrogenase [ubiquinone] 1 subunit C2 [K03968]
- GAA1 (135082719): glycosylphosphatidylinositol anchor attachment 1 protein [K05289]
- PIG-K (135079944): putative GPI-anchor transamidase [K05290]
- PIG-S (135082428): GPI transamidase component PIG-S [K05291]
- PIG-T (135088302): GPI transamidase component PIG-T [K05292]
- PIG-U (135071263): phosphatidylinositol glycan anchor biosynthesis class U protein [K05293]
- 135078869: cytochrome c isoform X1 [K08738]
- NP15.6 (135071845): NADH dehydrogenase [ubiquinone] 1 beta subcomplex subunit 11, mitochondrial [K11351]
- ND-B17.2 (135085063): probable NADH dehydrogenase [ubiquinone] 1 alpha subcomplex subunit 12 [K11352]
- 135087061: probable NADH dehydrogenase [ubiquinone] 1 alpha subcomplex subunit 12 [K11352]
- ND-B16.6 (135079270): NADH dehydrogenase [ubiquinone] 1 alpha subcomplex subunit 13 [K11353]
- Cyp307a1 (135085110): cytochrome P450 307a1 [K14939]
- Pfrx (135075345): 6-phosphofructo-2-kinase/fructose-2, 6-bisphosphatase [K19029; EC 2.7.1.105, 3.1.3.46]
- Tdc2 (135071778): tyrosine decarboxylase [K22329; EC 4.1.1.25]
- Faah (135083934): fumarylacetoacetate hydrolase domain-containing protein 2 [K29029; EC 5.3.2.2]

Name of this pathway: Metabolic pathways - Ostrinia nubilalis (European corn borer)
KEGG pathway onu01100

## Modules complete in this genome
- Serine biosynthesis, glycerate-3P => serine (M00020)
- GABA (gamma-Aminobutyrate) shunt (M00027)
- C10-C20 isoprenoid biosynthesis, non-plant eukaryotes (M00367)
- Methionine degradation (M00035)
- Ubiquinone biosynthesis, eukaryotes, 4-hydroxybenzoate + polyprenyl-PP => ubiquinone (M00128)
- Pyrimidine degradation, uracil => beta-alanine, thymine => 3-aminoisobutanoate (M00046)
- De novo purine biosynthesis, PRPP + glutamine => IMP (M00048)
- Adenine ribonucleotide biosynthesis, IMP => ADP,ATP (M00049)
- Guanine ribonucleotide biosynthesis, IMP => GDP,GTP (M00050)
- Pyrimidine ribonucleotide biosynthesis, UMP => UDP/UTP,CDP/CTP (M00052)
- Inositol phosphate metabolism, PI=> PIP2 => Ins(1,4,5)P3 => Ins(1,3,4,5)P4 (M00130)
- Polyamine biosynthesis, arginine => ornithine => putrescine (M00134)
- Lysine degradation, lysine => saccharopine => acetoacetyl-CoA (M00032)
- Deoxyribonucleotide biosynthesis, ADP/GDP/CDP/UDP => dATP/dGTP/dCTP/dUTP (M00053)
- Leucine degradation, leucine => acetoacetate + acetyl-CoA (M00036)
- beta-Oxidation, acyl-CoA synthesis (M00086)
- GABA biosynthesis, eukaryotes, putrescine => GABA (M00135)
- C1-unit interconversion, eukaryotes (M00141)
- N-glycan precursor biosynthesis (M00055)
- Glycosaminoglycan biosynthesis, linkage tetrasaccharide (M00057)
- Glycosaminoglycan biosynthesis, heparan sulfate backbone (M00059)
- Cysteine biosynthesis, homocysteine + serine => cysteine (M00338)
- Tyrosine degradation, tyrosine => homogentisate (M00044)
- NADH dehydrogenase (ubiquinone) Fe-S protein/flavoprotein complex, mitochondria (M00143)
- Succinate dehydrogenase (ubiquinone) (M00148)
- Citrate cycle, first carbon oxidation, oxaloacetate => 2-oxoglutarate (M00010)
- Citrate cycle, second carbon oxidation, 2-oxoglutarate => oxaloacetate (M00011)
- Glycolysis, core module involving three-carbon compounds (M00002)
- Gluconeogenesis, oxaloacetate => fructose-6P (M00003)
- Pentose phosphate pathway (Pentose phosphate cycle) (M00004)
- PRPP biosynthesis, ribose-5P => PRPP (M00005)
- Pentose phosphate pathway, oxidative phase, glucose-6P => ribulose-5P (M00006)
- Glycolysis (Embden-Meyerhof pathway), glucose => pyruvate (M00001)
- Glutathione biosynthesis, glutamate => glutathione (M00118)
- Fatty acid elongation in endoplasmic reticulum (M00415)
- Pentose phosphate pathway, non-oxidative phase, fructose-6P => ribose-5P (M00007)
- Citrate cycle (TCA cycle, Krebs cycle) (M00009)
- Malonate semialdehyde pathway, propanoyl-CoA => acetyl-CoA (M00013)
- Glucuronate pathway (uronate pathway) (M00014)
- Proline biosynthesis, glutamate => proline (M00015)
- Coenzyme A biosynthesis, pantothenate => CoA (M00120)
- C5 isoprenoid biosynthesis, mevalonate pathway (M00095)
- Acylglycerol degradation (M00098)
- Sphingosine degradation (M00100)
- UDP-Glc biosynthesis, Glc => UDP-Glc (M00549)
- Glycine cleavage system (M00621)
- Galactose degradation, Leloir pathway, galactose => alpha-D-glucose-1P (M00632)
- UDP-Gal biosynthesis, Gal => UDP-Gal (M00554)
- N-glycosylation by oligosaccharyltransferase (M00072)
- N-glycan precursor trimming (M00073)
- V-type ATPase, eukaryotes (M00160)
- Fatty acid biosynthesis, initiation (M00082)
- Fatty acid biosynthesis, elongation (M00083)
- Pyruvate oxidation, pyruvate => acetyl-CoA (M00307)
- Fatty acid elongation in mitochondria (M00085)
- beta-Oxidation (M00087)
- Triacylglycerol biosynthesis (M00089)
- Phosphatidylcholine (PC) biosynthesis, choline => PC (M00090)
- Phosphatidylethanolamine (PE) biosynthesis, ethanolamine => PE (M00092)
- beta-Oxidation, peroxisome, VLCFA (M00861)
- Heme biosynthesis, animals and fungi, glycine => heme (M00868)
- Tetrahydrobiopterin biosynthesis, GTP => BH4 (M00842)
- Arginine biosynthesis, ornithine => arginine (M00844)
- Glycogen degradation, glycogen => glucose-6P (M00855)
- Lipoic acid biosynthesis, eukaryotes, octanoyl-ACP => dihydrolipoyl-H (M00882)
- Lipoic acid biosynthesis, animals and bacteria, octanoyl-ACP => dihydrolipoyl-H => dihydrolipoyl-E2 (M00883)
- UDP-GlcNAc biosynthesis, eukaryotes, Fru-6P => UDP-GlcNAc (M00892)
- Pyrimidine deoxyribonucleotide biosynthesis, UDP => dTTP (M00938)
- Proline degradation, proline => glutamate (M00970)
- Proline metabolism (M00972)
- Guanine ribonucleotide degradation, GMP => Urate (M00959)
- Adenine ribonucleotide degradation, AMP => Urate (M00958)
- GDP-L-Fuc biosynthesis, GDP-Man => GDP-L-Fuc (M01016)
- GPI-anchor remodeling (M00983)
- Molting hormone biosynthesis, insects, 2,22,25-trideoxyecdysone => ecdysone => 20-hydroxyecdysone (M01013)
- GDP-Man biosynthesis, Man => GDP-Man (M01015)
- Juvenile hormone biosynthesis, insects, farnesyl-PP => juvenile hormone III (M01047)
- GDP-Man biosynthesis, Fru-6P => GDP-Man (M01000)
